Lactobacillus rhamnosus strain Lrh20 (Tjmoutinho/Lactobacillus): genome-scale metabolic model of Lacticaseibacillus rhamnosus
File 47715.145.xml in the GitHub repository Tjmoutinho/Lactobacillus.

The model has 1115 reactions, 1166 metabolites and 609 genes. Metabolites by compartment: cytosol 1061, extracellular 105.
The model file names no subsystems; reactions are grouped by the subsystem or pathway that their identifiers have in BiGG, VMH, KEGG or MetaCyc, so a group may be only a fragment of its pathway.

Subsystems (reactions, genes):
- Reactions with no subsystem: 296, 219
- Transport: 111, 110
- Exchange and demand reactions: 106, 0
- Purine metabolism: 52, 39
- Pyrimidine metabolism: 45, 38
- Glycolysis / Gluconeogenesis: 23, 33
- Glycine, serine and threonine metabolism: 20, 23
- Pentose phosphate pathway: 18, 25
- Galactose metabolism: 16, 24
- Pentose and glucuronate interconversions: 16, 16
- Histidine metabolism: 15, 15
- Amino sugar and nucleotide sugar metabolism: 15, 17
- Porphyrin and chlorophyll metabolism: 14, 3
- Starch and sucrose metabolism: 12, 13
- Arginine and proline metabolism: 12, 9
- Alanine, aspartate and glutamate metabolism: 12, 13
- Fatty acid biosynthesis: 12, 5
- One carbon pool by folate: 11, 7
- Pantothenate and CoA biosynthesis: 10, 6
- Glycerophospholipid metabolism: 10, 9
- Pyruvate metabolism: 10, 19
- Nicotinate and nicotinamide metabolism: 10, 9
- Terpenoid backbone biosynthesis: 9, 10
- Cysteine and methionine metabolism: 9, 13
- Fructose and mannose metabolism: 9, 16
- Lysine biosynthesis: 8, 6
- Propanoate metabolism: 8, 11
- Glyoxylate and dicarboxylate metabolism: 8, 10
- Peptidoglycan biosynthesis: 7, 5
- Thiamine metabolism: 7, 9
- Naphthalene degradation: 7, 3
- Ubiquinone and other terpenoid-quinone biosynthesis: 7, 6
- Streptomycin biosynthesis: 6, 6
- Primary bile acid biosynthesis: 6, 2
- Vitamin B6 metabolism: 6, 4
- Phenylalanine, tyrosine and tryptophan biosynthesis: 6, 7
- Fatty acid elongation: 6, 1
- Inositol phosphate metabolism: 6, 6
- Anthocyanin biosynthesis: 6, 1
- Glutathione metabolism: 5, 6
- Sphingolipid metabolism: 4, 3
- Atrazine degradation: 4, 2
- Retinol metabolism: 4, 3
- Valine, leucine and isoleucine degradation: 4, 2
- Folate biosynthesis: 4, 2
- Tryptophan metabolism: 4, 3
- Methane metabolism: 3, 7
- Phenylalanine metabolism: 3, 6
- Citrate cycle (TCA cycle): 3, 2
- Glycerolipid metabolism: 3, 5
- Ascorbate and aldarate metabolism: 3, 3
- Taurine and hypotaurine metabolism: 3, 4
- Geraniol degradation: 3, 1
- Riboflavin metabolism: 3, 2
- Carbon fixation in photosynthetic organisms: 3, 5
- Chloroalkane and chloroalkene degradation: 3, 3
- Drug metabolism - cytochrome P450: 3, 2
- Butanoate metabolism: 3, 3
- D-Glutamine and D-glutamate metabolism: 3, 3
- Limonene and pinene degradation: 2, 1
- glycerol-3-phosphate to cytochrome bo oxidase electron transfer: 2, 1
- beta-Alanine metabolism: 2, 3
- Fatty Acid Degradation: 2, 3
- Steroid biosynthesis: 2, 1
- Arachidonic acid metabolism: 2, 1
- Ether lipid metabolism: 2, 1
- Polycyclic aromatic hydrocarbon degradation: 2, 1
- Lysine degradation: 2, 2
- D-Alanine metabolism: 2, 2
- Carotenoid biosynthesis: 2, 2
- Glycosphingolipid biosynthesis - ganglio series: 2, 2
- Benzoate degradation: 2, 2
- long-chain fatty acid activation: 2, 1
- Drug metabolism - other enzymes: 2, 2
- Tyrosine metabolism: 2, 4
- glycine betaine biosynthesis IV (from glycine): 2, 0
- superpathway of chorismate metabolism: 2, 0
- S-adenosyl-L-methionine cycle I: 1, 1
- superpathway of purines degradation in plants: 1, 1
- superpathway of (Kdo)2-lipid A biosynthesis: 1, 1
- (aminomethyl)phosphonate degradation: 1, 1
- Phosphonate and phosphinate metabolism: 1, 1
- 2-deoxy-D-glucose 6-phosphate degradation: 1, 1
- pyruvate fermentation to opines: 1, 1
- fructan biosynthesis: 1, 2
- glycerol degradation I: 1, 2
- citrate lyase activation: 1, 1
- Clavulanic acid biosynthesis: 1, 1
- Aminobenzoate degradation: 1, 1
- Synthesis and degradation of ketone bodies: 1, 1
- Lipoic acid metabolism: 1, 1
- succinoglycan biosynthesis: 1, 1
- Selenocompound metabolism: 1, 2
- Flavone and flavonol biosynthesis: 1, 1
- rubber biosynthesis: 1, 1
- Nitrogen metabolism: 1, 1
- sophoraflavanone G biosynthesis: 1, 1
- glycerol degradation V: 1, 3
- heterolactic fermentation: 1, 2
- ATP biosynthesis: 1, 5
- Lipopolysaccharide biosynthesis: 1, 1
- superpathway of methylglyoxal degradation: 1, 2
- aerobic respiration I (cytochrome c): 1, 1
- dibenzothiophene desulfurization: 1, 1
- lactose degradation II: 1, 1
- Cyanoamino acid metabolism: 1, 1
- ophiobolin F biosynthesis: 1, 3
- Metabolism of xenobiotics by cytochrome P450: 1, 2
- vicianin bioactivation: 1, 1
- L-lysine biosynthesis V: 1, 1
- superpathway of cytosolic glycolysis (plants), pyruvate dehydrogenase and TCA cycle: 1, 1
- Styrene degradation: 1, 1
- C5-Branched dibasic acid metabolism: 1, 1
- sedoheptulose bisphosphate bypass: 1, 2
- pentose phosphate pathway (oxidative branch) I: 1, 1
- 2'-deoxymugineic acid phytosiderophore biosynthesis: 1, 1
- superpathway of pentose and pentitol degradation: 1, 2
- enterobacterial common antigen biosynthesis: 1, 0
- L-isoleucine degradation I: 1, 0
- poly(ribitol phosphate) wall teichoic acid biosynthesis I (B. subtilis): 1, 0
- L-leucine degradation I: 1, 0

Biomass reaction GramPositiveBiomass auto biomass: 41.2914 ATP + 0.00793966 NAD + 0.00793966 NADP + 0.00793966 CoA + 0.00793966 FAD + 0.00793966 Pyridoxal phosphate + 0.00793966 S-Adenosyl-L-methionine + 0.261005 L-Glutamate + 0.00793966 Heme + 0.00793966 Mn2+ + 0.409331 Glycine + 0.00793966 Zn2+ + 0.267561 L-Alanine + 0.0424026 GTP + 0.323695 L-Lysine + 0.148326 L-Aspartate + 0.00793966 GSH + 0.00793966 Sulfate + 0.193398 L-Arginine + 0.0261242 CTP + 0.261005 L-Glutamine + 0.216753 L-Serine + 0.00793966 TPP + 0.00793966 Cu2+ + 0.113498 L-Methionine + 0.0282247 UTP + 0.00793966 Ca2+ + 0.0544956 L-Tryptophan + 0.176189 L-Phenylalanine + 41.257 H+ + 0.11104 L-Tyrosine + 0.056954 L-Cysteine + 0.00793966 Tetrahydrofolate + 0.00793966 Cl- + 0.34746 L-Leucine + 0.0143374 dATP + 0.00793966 Putrescine + 0.0819482 L-Histidine + 0.161028 L-Proline + 0.148326 L-Asparagine + 0.00793966 Co2+ + 0.307716 L-Valine + 0.186842 L-Threonine + 0.00793966 Calomide + 0.00793966 10-Formyltetrahydrofolate + 0.00793966 K+ + 0.00793966 Riboflavin + 0.0125369 dGTP + 0.00793966 Mg + 0.00793966 Spermidine + 0.270429 L-Isoleucine + 0.00793966 5-Methyltetrahydrofolate + 0.0125369 dCTP + 0.0143374 TTP + 0.00793966 Siroheme + 0.00180606 Bactoprenyl diphosphate + 0.00793966 Fe2+ + 0.00793966 fe3 + 0.00180606 tcam + 0.00793966 ACP + 0.00793966 2-Demethylmenaquinone 8 + 0.00793966 Menaquinone 8 + 0.00858713 phosphatidylethanolamine dioctadecanoyl + 0.00858713 Phosphatidylglycerol dioctadecanoyl + 0.00793966 Ubiquinone-8 + 0.00180606 Peptidoglycan polymer (n subunits) + 0.00180606 glycerol teichoic acid (n=45), linked, unsubstituted + 0.00180606 glycerol teichoic acid (n=45), linked, D-ala substituted + 0.00180606 glycerol teichoic acid (n=45), linked, glucose substituted + 0.00858713 Diisoheptadecanoylphosphatidylethanolamine + 0.00858713 Dianteisoheptadecanoylphosphatidylethanolamine + 0.00858713 Diisoheptadecanoylphosphatidylglycerol + 0.00858713 Dianteisoheptadecanoylphosphatidylglycerol + 0.00180606 Stearoyllipoteichoic acid (n=24), linked, unsubstituted + 0.00180606 Isoheptadecanoyllipoteichoic acid (n=24), linked, unsubstituted + 0.00180606 Anteisoheptadecanoyllipoteichoic acid (n=24), linked, unsubstituted + 0.00180606 Stearoyllipoteichoic acid (n=24), linked, glucose substituted + 0.00180606 Isoheptadecanoyllipoteichoic acid (n=24), linked, glucose substituted + 0.00180606 Anteisoheptadecanoyllipoteichoic acid (n=24), linked, glucose substituted + 0.00180606 Stearoyllipoteichoic acid (n=24), linked, N-acetyl-D-glucosamine + 0.00180606 Isoheptadecanoyllipoteichoic acid (n=24), linked, N-acetyl-D-glucosamine + 0.00180606 Anteisoheptadecanoyllipoteichoic acid (n=24), linked, N-acetyl-D-glucosamine + 0.00180606 Stearoyllipoteichoic acid (n=24), linked, D-alanine substituted + 0.00180606 Isoheptadecanoyllipoteichoic acid (n=24), linked, D-alanine substituted + 0.00180606 Anteisoheptadecanoyllipoteichoic acid (n=24), linked, D-alanine substituted + 0.00858713 Stearoylcardiolipin (B. subtilis) + 0.00858713 Isoheptadecanoylcardiolipin (B. subtilis) + 0.00858713 Anteisoheptadecanoylcardiolipin (B. subtilis) + Protein biosynthesis + DNA replication + RNA transcription => 45.354 H2O + 41.257 ADP + 41.2491 Phosphate + 0.184895 PPi + 0.00793966 Dimethylbenzimidazole + 0.00793966 Cobinamide + Biomass + 0.00793966 apo-ACP + 0.00722423 Peptidoglycan polymer (n-1 subunits)